One subsystem of L_sakei_subsp_sakei (behzadk/ParaGEM), a genome-scale metabolic model of an organism or community that the file does not name: 4 reactions and 3 genes.
The model file names no subsystems; reactions are grouped by the subsystem or pathway that their identifiers have in BiGG, VMH, KEGG or MetaCyc, so a group may be only a fragment of its pathway.

reaction | equation | compartment | EC | gene rule | PMID
DCMP deaminase | DCMP + H+ + H2O <=> DUMP + Ammonium | cytosol | 3.5.4.12 | KRK72406_1 | -
Pyrimidine-nucleoside phosphorylase (cytosine) | Cytosine + Alpha-D-Ribose 1-phosphate => Cytidine + Phosphate | cytosol | 2.4.2.2 | KRK72143_1 | -
ITP:cytidine 5'-phosphotransferase | Cytidine + ITP => CMP + H+ + IDP | cytosol | 2.7.1.48 | KRK71532_1 | -
Uridine kinase (ITP:Uridine) | ITP + Uridine => H+ + IDP + UMP | cytosol | 2.7.1.48 | KRK71532_1 | -

Genes: KRK72406_1, KRK71532_1, KRK72143_1

Subsystem: Pyrimidine metabolism